bin_003 (David-Lee86/min-com-choc): molybdenum cofactor biosynthesis
Organism: an organism or community that the file does not name
3 reactions and 5 genes.

1. ATP:molybdopterin adenylyltransferase
   H+ + molybdopterin + ATP => molybdopterin adenine dinucleotide + diphosphate  (cytosol)
   Genes: (bin_003_contig12_454176_455411_+) or (bin_003_contig10_88911_89426_-) or (bin_003_contig4_9101_9799_+)

2. Cnx1 (ambiguous)
   molybdopterin adenine dinucleotide + molybdate + H+ => MoO2-molybdopterin cofactor + AMP + H2O  (cytosol)
   Genes: bin_003_contig12_454176_455411_+

3. molybdate transport via ABC system
   ATP [cytosol] + molybdate [extracellular] + H2O [cytosol] => ADP [cytosol] + phosphate [cytosol] + molybdate [cytosol] + H+ [cytosol]
   Genes: (bin_003_contig10_105126_105899_-) or (bin_003_contig10_103379_104437_-)

Genes: bin_003_contig12_454176_455411_+, bin_003_contig10_88911_89426_-, bin_003_contig4_9101_9799_+, bin_003_contig10_105126_105899_-, bin_003_contig10_103379_104437_-